Cardiolipin Biosynthesis CL(13:0/13:0/a-17:0/a-21:0) (SMP0665803)

Organism: Rattus norvegicus
Category: Metabolite Pathway / Metabolic
Propagated by homology from SMP0225302

Description
Cardiolipin (CL) is an important component of the inner mitochondrial membrane where it constitutes about 20% of the total lipid composition. It is essential for the optimal function of numerous enzymes that are involved in mitochondrial energy metabolism (Wikipedia). Cardiolipin biosynthesis occurs mainly in the mitochondria, but there also exists an alternative synthesis route for CDP-diacylglycerol that takes place in the endoplasmic reticulum. This second route may supplement this pathway. All membrane-localized enzymes are coloured dark green in the image. First, dihydroxyacetone phosphate (or glycerone phosphate) from glycolysis is used by the cytosolic enzyme glycerol-3-phosphate dehydrogenase [NAD(+)] to synthesize sn-glycerol 3-phosphate. Second, the mitochondrial outer membrane enzyme glycerol-3-phosphate acyltransferase esterifies an acyl-group to the sn-1 position of sn-glycerol 3-phosphate to form 1-acyl-sn-glycerol 3-phosphate (lysophosphatidic acid or LPA). Third, the enzyme 1-acyl-sn-glycerol-3-phosphate acyltransferase converts LPA into phosphatidic acid (PA or 1,2-diacyl-sn-glycerol 3-phosphate) by esterifying an acyl-group to the sn-2 position of the glycerol backbone. PA is then transferred to the inner mitochondrial membrane to continue cardiolipin synthesis. Fourth, magnesium-dependent phosphatidate cytidylyltransferase catalyzes the conversion of PA into CDP-diacylglycerol. Fifth, CDP-diacylglycerol--glycerol-3-phosphate 3-phosphatidyltransferase synthesizes phosphatidylglycerophosphate (PGP). Sixth, phosphatidylglycerophosphatase and protein-tyrosine phosphatase dephosphorylates PGP to form phosphatidylglycerol (PG). Last, cardiolipin synthase catalyzes the synthesis of cardiolipin by transferring a phosphatidyl group from a second CDP-diacylglycerol to PG. It requires a divalent metal cation cofactor.

References
PMID 15057822, PMID 22673903, PMID 15489334, PMID 15632090